One subsystem of SRR9219898.asm1 (Gibbons-Lab/2021_microbiome_course_data), a genome-scale metabolic model of an organism or community that the file does not name: 8 reactions and 11 genes.
The model file names no subsystems; reactions are grouped by the subsystem or pathway that their identifiers have in BiGG, VMH, KEGG or MetaCyc, so a group may be only a fragment of its pathway.

reaction | equation | compartment | EC | gene rule | PMID
Isocitrate lyase | Isocitrate => Glyoxylate + Succinate | cytosol | 4.1.3.1 | k141_14_6 | -
Malate synthase | Acetyl-CoA + Glyoxylate + H2O => CoA + H+ + L-Malate | cytosol | 2.3.3.9 | k141_14_5 or k141_53_96 | -
Malic enzyme (NAD) | L-Malate + NAD+ => CO2 + NADH + Pyruvate | cytosol | 1.1.1.38, 1.1.1.39 | k141_106_15 or k141_32_38 | -
Malic enzyme (NADP) | L-Malate + NADP+ => CO2 + NADPH + Pyruvate | cytosol | 1.1.1.40 | k141_106_15 or k141_32_38 | -
Inorganic diphosphatase | H2O + Diphosphate => H+ + 2 Phosphate | cytosol | 3.6.1.1 | k141_235_94 or k141_236_3 or k141_40_111 or k141_94_21 | -
Inorganic triphosphatase | H2O + Inorganic triphosphate => H+ + Phosphate + Diphosphate | cytosol | 3.6.1.25 | k141_40_111 or k141_94_21 | -
Phosphoenolpyruvate carboxylase | CO2 + H2O + Phosphoenolpyruvate => H+ + Oxaloacetate + Phosphate | cytosol | 4.1.1.31 | k141_151_12 | -
Phosphoenolpyruvate carboxykinase | ATP + Oxaloacetate => ADP + CO2 + Phosphoenolpyruvate | cytosol | 4.1.1.49 | k141_33_65 | -

Subsystem: Anaplerotic Reactions